One subsystem of iCN718 strain model 470.3106, a genome-scale metabolic model of Acinetobacter baumannii strain 470.3106: 3 reactions and 3 genes.

1. Fumarate reversible transport via symport
   Fumarate [extracellular space] + H+ [extracellular space] => Fumarate [cytosol] + H+ [cytosol]
   Genes: ABAYE2858

2. Fumarate transport via proton symport (2 H)
   Fumarate [extracellular space] + 2 H+ [extracellular space] => Fumarate [cytosol] + 2 H+ [cytosol]
   Genes: ABAYE1360 or ABAYE1202

3. Succinate:fumarate antiporter
   Fumarate [extracellular space] + Succinate [cytosol] => Fumarate [cytosol] + Succinate [extracellular space]

Subsystem: FUM transport